Kluyvera_ascorbata_ATCC_33433 (opencobra/cobratoolbox): Cell wall biosynthesis
Organism: Kluyvera ascorbata ATCC 33433
37 reactions and 24 genes.

1. R07384 (CDPEAS)
   CMP + 2 proton + Plasmenylethanolamine ⇌ 1-Alkenyl-2-acylglycerol + CDP-ethanolamine(1-)  (cytosol)
   Genes: g.241367.CDS.1652

2. Ethanolamine ammonia-lyase (ETHAAL), EC 4.3.1.7
   Ethanolamine → acetaldehyde + Ammonium  (cytosol)
   Genes: g.241367.CDS.3548

3. Ethanolamine phosphorylase (ETHAP)
   Ethanolamine + hydrogenphosphate → (2-Aminoethyl)phosphonate + Hydrogen peroxide  (cytosol)
   Genes: g.241367.CDS.2589

4. glucosamine-1-phosphate N-acetyltransferase (G1PACT), EC 2.3.1.157, 2.3.1.4
   Acetyl-CoA + D-Glucosamine 1-phosphate → N-Acetyl-D-glucosamine 1-phosphate + Coenzyme A + proton  (cytosol)
   Genes: g.241367.CDS.1155 and g.241367.CDS.1155

5. glutamine synthetase (uaaAgld) (GLNSP1), EC 6.3.1.2
   ATP + Ammonium + Undecaprenyl-diphospho-N-acetylmuramoyl-(N-acetylglucosamine)-L-alanyl-D-glutamyl-L-lysyl-D-alanyl-D-alanine → ADP + proton + hydrogenphosphate + Undecaprenyl-diphospho-N-acetylmuramoyl-(N-acetylglucosamine)-L-alanyl-D-glutaminyl-L-lysyl-D-alanyl-D-alanine  (cytosol)
   Genes: g.241367.CDS.537

6. Hexadecanoyl(palmitoyl)-glycerol-3-phosphate O-acyltransferase (HDG3PACT)
   Glycerol 3-phosphate + fa6coa,Iso-C16:0 CoA Isohexadecanoyl-CoA ⇌ 1-hexadecanoyl-sn-glycerol 3-phosphate + Coenzyme A  (cytosol)
   Genes: g.241367.CDS.4255 or (g.241367.CDS.2964 and g.241367.CDS.1106)

7. phosphoglucosamine mutase (PGAMT), EC 5.4.2.10
   D-Glucosamine 1-phosphate ⇌ D-Glucosamine 6-phosphate  (cytosol)
   Genes: g.241367.CDS.40

8. Stearoyl-glycerol-3-phosphate O-acyltransferase (SGAT)
   Glycerol 3-phosphate + Stearoyl-CoA (n-C18:0CoA) → 1-octadecanoyl-sn-glycerol 3-phosphate + Coenzyme A  (cytosol)
   Genes: g.241367.CDS.4255 or (g.241367.CDS.2964 and g.241367.CDS.1106)

9. Tetradecanoyl-CoA(myristoyl)-glycerol-3-phosphate O-acyltransferase (TDG3PACT)
   Glycerol 3-phosphate + Tetradecanoyl-CoA (n-C14:0CoA) ⇌ 1-tetradecanoyl-sn-glycerol 3-phosphate + Coenzyme A  (cytosol)
   Genes: g.241367.CDS.4255 or (g.241367.CDS.2964 and g.241367.CDS.1106)

10. dTDP-4-amino-4,6-dideoxy-D-glucose transaminase (TDPAGTA), EC 2.6.1.59
   dTDP-4-dehydro-6-deoxy-alpha-D-glucose(2-) + L-glutamate(1-) → 2-Oxoglutarate + dTDP-4-amino-4,6-dideoxy-D-galactose  (cytosol)
   Genes: g.241367.CDS.3214

11. dTDP-4-amino-4,6-dideoxy-D-glucose acetyltransferase (TDPADGAT), EC 2.3.1.210
   Acetyl-CoA + dTDP-4-amino-4,6-dideoxy-D-galactose → Coenzyme A + dTDP-4-acetamido-4,6-dideoxy-D-galactose + proton  (cytosol)
   Genes: g.241367.CDS.3556

12. DTDP-4-Dehydrorhamnose 3, 5-Epimerase (TDPDRE), EC 5.1.3.13
   dTDP-4-dehydro-6-deoxy-alpha-D-glucose(2-) → dTDP-4-dehydro-6-deoxy-L-mannose(2-)  (cytosol)
   Genes: unknown gene

13. myristoyl-lipoteichoic acid synthesis (n=24), linked, N-acetylglucosamine substituted (TECA5S140)
   Myristoyllipoteichoic acid (n=24), linked, unsubstituted + 24 UDP-N-acetyl-alpha-D-glucosamine(2-) ⇌ 24 proton + Myristoyllipoteichoic acid (n=24), linked, N-acetyl-D-glucosamine + 24 UDP  (cytosol)
   Genes: g.241367.CDS.3319

14. palmitoyl-lipoteichoic acid synthesis (n=24), linked, N-acetylglucosamine substituted (TECA5S160)
   Palmitoyllipoteichoic acid (n=24), linked, unsubstituted + 24 UDP-N-acetyl-alpha-D-glucosamine(2-) ⇌ 24 proton + Palmitoyllipoteichoic acid (n=24), linked, N-acetyl-D-glucosamine + 24 UDP  (cytosol)
   Genes: g.241367.CDS.3319

15. stearoyl-lipoteichoic acid synthesis (n=24), linked, N-acetylglucosamine substituted (TECA5S180)
   Stearoyllipoteichoic acid (n=24), linked, unsubstituted + 24 UDP-N-acetyl-alpha-D-glucosamine(2-) ⇌ 24 proton + Stearoyllipoteichoic acid (n=24), linked, N-acetyl-D-glucosamine + 24 UDP  (cytosol)
   Genes: g.241367.CDS.3319

16. anteisopentadecanoyl-lipoteichoic acid synthesis (n=24), linked, N-acetylglucosamine substituted (TECA5SAI15)
   Anteisopentadecanoyllipoteichoic acid (n=24), linked, unsubstituted + 24 UDP-N-acetyl-alpha-D-glucosamine(2-) ⇌ Anteisopentadecanoyllipoteichoic acid (n=24), linked, N-acetyl-D-glucosamine + 24 proton + 24 UDP  (cytosol)
   Genes: g.241367.CDS.3319

17. anteisoheptadecanoyl-lipoteichoic acid synthesis (n=24), linked, N-acetylglucosamine substituted (TECA5SAI17)
   Anteisoheptadecanoyllipoteichoic acid (n=24), linked, unsubstituted + 24 UDP-N-acetyl-alpha-D-glucosamine(2-) ⇌ Anteisoheptadecanoyllipoteichoic acid (n=24), linked, N-acetyl-D-glucosamine + 24 proton + 24 UDP  (cytosol)
   Genes: g.241367.CDS.3319

18. isotetradecanoyl-lipoteichoic acid synthesis (n=24), linked, N-acetylglucosamine substituted (TECA5SI14)
   Isotetradecanoyllipoteichoic acid (n=24), linked, unsubstituted + 24 UDP-N-acetyl-alpha-D-glucosamine(2-) ⇌ 24 proton + Isotetradecanoyllipoteichoic acid (n=24), linked, N-acetyl-D-glucosamine + 24 UDP  (cytosol)
   Genes: g.241367.CDS.3319

19. isopentadecanoyl-lipoteichoic acid synthesis (n=24), linked, N-acetylglucosamine substituted (TECA5SI15)
   Isopentadecanoyllipoteichoic acid (n=24), linked, unsubstituted + 24 UDP-N-acetyl-alpha-D-glucosamine(2-) ⇌ 24 proton + Isopentadecanoyllipoteichoic acid (n=24), linked, N-acetyl-D-glucosamine + 24 UDP  (cytosol)
   Genes: g.241367.CDS.3319

20. isohexadecanoyl-lipoteichoic acid synthesis (n=24), linked, N-acetylglucosamine substituted (TECA5SI16)
   Isohexadecanoyllipoteichoic acid (n=24), linked, unsubstituted + 24 UDP-N-acetyl-alpha-D-glucosamine(2-) ⇌ 24 proton + Isohexadecanoyllipoteichoic acid (n=24), linked, N-acetyl-D-glucosamine + 24 UDP  (cytosol)
   Genes: g.241367.CDS.3319

21. isoheptadecanoyl-lipoteichoic acid synthesis (n=24), linked, N-acetylglucosamine substituted (TECA5SI17)
   Isoheptadecanoyllipoteichoic acid (n=24), linked, unsubstituted + 24 UDP-N-acetyl-alpha-D-glucosamine(2-) ⇌ 24 proton + Isoheptadecanoyllipoteichoic acid (n=24), linked, N-acetyl-D-glucosamine + 24 UDP  (cytosol)
   Genes: g.241367.CDS.3319

22. UDP-N-acetylenolpyruvoylglucosamine reductase (UAPGR), EC 1.3.1.98
   proton + Nicotinamide adenine dinucleotide phosphate - reduced + UDP-N-acetyl-3-O-(1-carboxyvinyl)-D-glucosamine → Nicotinamide adenine dinucleotide phosphate + UDP-N-acetylmuramate  (cytosol)
   Genes: g.241367.CDS.4308

23. UDP-N-acetylmuramoyl-L-alanine synthetase (UAMAS), EC 6.3.2.8
   L-alanine + ATP + UDP-N-acetylmuramate → ADP + proton + hydrogenphosphate + UDP-N-acetylmuramoyl-L-alanine  (cytosol)
   Genes: g.241367.CDS.1615

24. UDP-N-acetylmuramoyl-L-alanyl-D-glutamate synthetase (UAMAGS), EC 6.3.2.9
   ATP + D-Glutamate + UDP-N-acetylmuramoyl-L-alanine → ADP + proton + hydrogenphosphate + UDP-N-acetylmuramoyl-L-alanyl-D-glutamate  (cytosol)
   Genes: g.241367.CDS.1824

25. UDP-N-acetylmuramoyl-L-alanyl-D-glutamyl-meso-2,6-diaminopimelate synthetase (UAAGDS), EC 6.3.2.13
   meso-2,6-Diaminoheptanedioate + ATP + UDP-N-acetylmuramoyl-L-alanyl-D-glutamate → ADP + proton + hydrogenphosphate + UDP-N-acetylmuramoyl-L-alanyl-D-gamma-glutamyl-meso-2,6-diaminopimelate  (cytosol)
   Genes: g.241367.CDS.1281

26. UDP-N-acetylmuramoyl-L-alanyl-D-glutamyl-meso-2,6-diaminopimeloyl-D-alanyl-D-alanine synthetase (UGMDDS), EC 6.3.2.10
   D-Alanyl-D-alanine + ATP + UDP-N-acetylmuramoyl-L-alanyl-D-gamma-glutamyl-meso-2,6-diaminopimelate → ADP + proton + hydrogenphosphate + UDP-N-acetylmuramoyl-L-alanyl-D-glutamyl-meso-2,6-diaminopimeloyl-D-alanyl-D-alanine  (cytosol)
   Genes: g.241367.CDS.1621

27. phospho-N-acetylmuramoyl-pentapeptide-transferase (meso-2,6-diaminopimelate) (PAPPT3), EC 2.7.8.13
   Undecaprenyl phosphate + UDP-N-acetylmuramoyl-L-alanyl-D-glutamyl-meso-2,6-diaminopimeloyl-D-alanyl-D-alanine → Undecaprenyl-diphospho-N-acetylmuramoyl-L-alanyl-D-glutamyl-meso-2,6-diaminopimeloyl-D-alanyl-D-alanine + UMP  (cytosol)
   Genes: g.241367.CDS.1652

28. UDP-N-acetylglucosamine-N-acetylmuramyl-(pentapeptide)pyrophosphoryl-undecaprenol N-acetylglucosamine transferase (UAGPT3), EC 2.4.1.227
   UDP-N-acetyl-alpha-D-glucosamine(2-) + Undecaprenyl-diphospho-N-acetylmuramoyl-L-alanyl-D-glutamyl-meso-2,6-diaminopimeloyl-D-alanyl-D-alanine → proton + Undecaprenyl-diphospho-N-acetylmuramoyl-(N-acetylglucosamine)-L-ala-D-glu-meso-2,6-diaminopimeloyl-D-ala-D-ala + UDP  (cytosol)
   Genes: g.241367.CDS.1724

29. glutamine synthetase (uaagmda) (GLNSP3), EC 6.3.1.2
   ATP + Ammonium + Undecaprenyl-diphospho-N-acetylmuramoyl-(N-acetylglucosamine)-L-ala-D-glu-meso-2,6-diaminopimeloyl-D-ala-D-ala → ADP + proton + hydrogenphosphate + Undecaprenyl-diphospho-N-acetylmuramoyl-(N-acetylglucosamine)-L-alanyl-D-glutaminyl-meso-2,6-diaminopimeloyl-D-alanyl-D-alanine  (cytosol)
   Genes: g.241367.CDS.537

30. Peptidoglycan subunit synthesis (PEPGLY)
   Peptidoglycan polymer (n-1 subunits) + proton + Undecaprenyl-diphospho-N-acetylmuramoyl-(N-acetylglucosamine)-L-ala-D-glu-meso-2,6-diaminopimeloyl-D-ala-D-ala → Peptidoglycan polymer (n subunits) + carbon dioxide + Undecaprenyl diphosphate  (cytosol)
   Genes: g.241367.CDS.874 or g.241367.CDS.769

31. undecaprenyl-diphosphatase (UDCPDP)
   Water + Undecaprenyl diphosphate → proton + hydrogenphosphate + Undecaprenyl phosphate  (cytosol)
   Genes: g.241367.CDS.1895

32. UDP-N-acetylglucosamine:undecaprenylphosphate N-acetylglucosamine -1-phosphate transferase (ACGAMT)
   UDP-N-acetyl-alpha-D-glucosamine(2-) + Undecaprenyl phosphate → UMP + Undecaprenyl diphospho N-acetyl-glucosamine  (cytosol)
   Genes: g.241367.CDS.3319

33. phospho-N-acetylmuramoyl-pentapeptide-transferase (gamma-glutamate) (PAPPT2), EC 2.7.8.13
   UDP-N-acetylmuramoyl-L-alanyl-gamma-D-glutamyl-L-lysyl-D-alanyl-D-alanine + Undecaprenyl phosphate → Undecaprenyl-diphospho-N-acetylmuramoyl-L-alanyl-gamma-D-glutamyl-L-lysyl-D-alanyl-D-alanine + UMP  (cytosol)
   Genes: g.241367.CDS.1652

34. UDP-N-acetylglucosamine-N-acetylmuramyl-(pentapeptide)pyrophosphoryl-undecaprenol N-acetylglucosamine transferase (UAGPT2), EC 2.4.1.227
   Undecaprenyl-diphospho-N-acetylmuramoyl-L-alanyl-gamma-D-glutamyl-L-lysyl-D-alanyl-D-alanine + UDP-N-acetyl-alpha-D-glucosamine(2-) → proton + Undecaprenyl-diphospho-N-acetylmuramoyl-(N-acetylglucosamine)-L-alanyl-gamma-D-glutamyl-L-lysyl-D-alanyl-D-alanine + UDP  (cytosol)
   Genes: g.241367.CDS.1724

35. glutamine synthetase (uaaGgla) (GLNSP2), EC 6.3.1.2, 6.3.5.-
   ATP + Ammonium + Undecaprenyl-diphospho-N-acetylmuramoyl-(N-acetylglucosamine)-L-alanyl-gamma-D-glutamyl-L-lysyl-D-alanyl-D-alanine → ADP + proton + hydrogenphosphate + Undecaprenyl-diphospho-N-acetylmuramoyl-(N-acetylglucosamine)-L-alanyl-D-isoglutaminyl-L-lysyl-D-alanyl-D-alanine  (cytosol)
   Genes: g.241367.CDS.537

36. Undecaprenyl diphosphate synthase (UDCPDPS), EC 2.5.1, 2.5.1.31, 2.5.1.
   Farnesyl diphosphate + 8 Isopentenyl diphosphate → 8 Diphosphate + Undecaprenyl diphosphate  (cytosol)
   Genes: g.241367.CDS.171

37. URFGTT, EC 2.1.1.163, 2.1.1.201
   2-Octaprenyl-6-methoxy-1,4-benzoquinone + S-Adenosyl-L-methionine → 2-Octaprenyl-3-methyl-6-methoxy-1,4-benzoquinone + S-Adenosyl-L-homocysteine + proton  (cytosol)
   Genes: g.241367.CDS.198 or g.241367.CDS.2237